Path2Models BMID000000141229: Ethylbenzene degradation
Organism: Xylella fastidiosa (strain M12)
1 reaction and 1 gene.
The model assigns no subsystems; reactions are grouped by the KEGG pathway of their KEGG reaction, so a group may be only a fragment of its pathway. Arrows are two-way because the pipeline did not curate directions.

1. R05440 (MNXR16109_i), EC 1.14.12.-
   H(+) + NADH(2-) + ethylbenzene + dioxygen <-> cis-1,2-dihydro-3-ethylcatechol + NAD(+)  (intracellular)
   Genes: Xfasm12_0814
   KEGG R05440